Cardiolipin Biosynthesis CL(12:0/14:1(9Z)/14:1(11Z)/20:1(13Z)) (PW006582)

Organism: Saccharomyces cerevisiae S288C
Source: YMDB

Proteins
Probable 1-acyl-sn-glycerol-3-phosphate acyltransferase (SLC1, YDL052C, P33333); Glycerol-3-phosphate O-acyltransferase 1 (GPT1, YBL011W, P32784); Glycerol-3-phosphate O-acyltransferase 2 (GPT2, YKR067W, P36148); Lysophospholipid acyltransferase (ALE1, YOR175C, Q08548); CDP-diacylglycerol--glycerol-3-phosphate 3-phosphatidyltransferase (PGS1, YCL004W, P25578); Phosphatidate cytidylyltransferase (CDS1, YBR029C, P38221); Cardiolipin synthase (CRD1, YDL142C, Q07560); Lipase 5 (TGL5, YOR081C, Q12043); Lipase 4 (TGL4, YKR089C, P36165); Phosphatidylglycerophosphatase GEP4, mitochondrial (GEP4, YHR100C, P38812); Taz1p (N1NWI7); Cld1p (N1P9W4); Mitochondrial distribution and morphology protein 35 (MDM35, YKL053C-A, O60200); Mitochondrial distribution and morphology protein 10 (MDM10, YAL010C, P18409); Maintenance of mitochondrial morphology protein 1 (MMM1, YLL006W, P41800); Mitochondrial distribution and morphology protein 34 (MDM34, YGL219C, P53083); Phosphatidate cytidylyltransferase, mitochondrial (TAM41, YGR046W, P53230); Protein UPS1, mitochondrial (UPS1, YLR193C, Q05776); Lysophosphatidic acid:oleoyl-CoA acyltransferase 1 (LOA1, YPR139C, Q06508); Mitochondrial distribution and morphology protein 12 (MDM12, YOL009C, Q92328)

Metabolites
Coenzyme A; Glycerol 3-phosphate; Pyrophosphate; LPA(16:0/0:0); Cytidine triphosphate; Palmityl-CoA; Dihydroxyacetone phosphate; Cytidine monophosphate; NADPH; NADP; hexadec-2-enoyl-CoA; palmitoyl-CoA; hydron; water; phosphate; PA(16:0/16:1(9Z)); CL(12:0/14:1(9Z)/14:1(11Z)/20:1(13Z)); 1-MLCL(0:0/16:0/16:0/16:0); 2-MLCL(16:0/16:0/16:0/0:0); CDP-DG(12:0/14:1(9Z)); CDP-DG(14:1(11Z)/20:1(13Z)); PA(12:0/14:1(9Z)); PGP(16:0/16:0); PG(16:0/16:0); Glycerone phosphate

Reactions of these enzymes among the pathway's metabolites
1. PA(12:0/14:1(9Z)) + Hydrogen Ion + Cytidine triphosphate => Pyrophosphate + CDP-DG(12:0/14:1(9Z)); enzyme: Phosphatidate cytidylyltransferase (CDS1), Phosphatidate cytidylyltransferase, mitochondrial (TAM41)
2. CDP-DG(12:0/14:1(9Z)) + Glycerol 3-phosphate => PGP(16:0/16:0) + Hydrogen Ion + Cytidine monophosphate; enzyme: CDP-diacylglycerol--glycerol-3-phosphate 3-phosphatidyltransferase (PGS1)
3. PGP(16:0/16:0) + water => phosphate + PG(16:0/16:0); enzyme: Phosphatidylglycerophosphatase GEP4, mitochondrial (GEP4)
4. PG(16:0/16:0) + CDP-DG(14:1(11Z)/20:1(13Z)) => Cytidine monophosphate + Hydrogen Ion + CL(12:0/14:1(9Z)/14:1(11Z)/20:1(13Z)); enzyme: Cardiolipin synthase (CRD1)
5. CL(12:0/14:1(9Z)/14:1(11Z)/20:1(13Z)) => 1-MLCL(0:0/16:0/16:0/16:0); enzyme: Cld1p (N1P9W4)
6. 2-MLCL(16:0/16:0/16:0/0:0) => CL(12:0/14:1(9Z)/14:1(11Z)/20:1(13Z)); enzyme: Taz1p (N1NWI7)